Cardiolipin Biosynthesis CL(13:0/i-16:0/i-22:0/25:0) (SMP0198235)

Organism: Homo sapiens
Category: Metabolic

Summary:
Cardiolipin (CL) is an important component of the inner mitochondrial membrane where it constitutes about 20% of the total lipid composition. It is essential for the optimal function of numerous enzymes that are involved in mitochondrial energy metabolism (Wikipedia). Cardiolipin biosynthesis occurs mainly in the mitochondria, but there also exists an alternative synthesis route for CDP-diacylglycerol that takes place in the endoplasmic reticulum. This second route may supplement this pathway. All membrane-localized enzymes are coloured dark green in the image. First, dihydroxyacetone phosphate (or glycerone phosphate) from glycolysis is used by the cytosolic enzyme glycerol-3-phosphate dehydrogenase [NAD(+)] to synthesize sn-glycerol 3-phosphate. Second, the mitochondrial outer membrane enzyme glycerol-3-phosphate acyltransferase esterifies an acyl-group to the sn-1 position of sn-glycerol 3-phosphate to form 1-acyl-sn-glycerol 3-phosphate (lysophosphatidic acid or LPA). Third, the enzyme 1-acyl-sn-glycerol-3-phosphate acyltransferase converts LPA into phosphatidic acid (PA or 1,2-diacyl-sn-glycerol 3-phosphate) by esterifying an acyl-group to the sn-2 position of the glycerol backbone. PA is then transferred to the inner mitochondrial membrane to continue cardiolipin synthesis. Fourth, magnesium-dependent phosphatidate cytidylyltransferase catalyzes the conversion of PA into CDP-diacylglycerol. Fifth, CDP-diacylglycerol--glycerol-3-phosphate 3-phosphatidyltransferase synthesizes phosphatidylglycerophosphate (PGP). Sixth, phosphatidylglycerophosphatase and protein-tyrosine phosphatase dephosphorylates PGP to form phosphatidylglycerol (PG). Last, cardiolipin synthase catalyzes the synthesis of cardiolipin by transferring a phosphatidyl group from a second CDP-diacylglycerol to PG. It requires a divalent metal cation cofactor.

References:
PMID 16678169, PMID 21173190, PMID 22409430, PMID 16460752, PMID 24549054, PMID 7772607, PMID 14702039, PMID 17974005